Ascorbate and aldarate metabolism in Comamonas aquatica CJG
Subsystem of AGORA2 Comamonas aquatica CJG, a genome-scale metabolic model of Comamonas aquatica CJG, version 2.01. It holds 5 reactions and 4 genes.

1. 2-Dehydro-3-deoxy-L-arabinonate hydro-lyase, EC 4.2.1.43
   2-Dehydro-3-deoxy-L-pentonate -> 2,5-Dioxopentanoate + H2O  (cytosol)
   Genes: MA05_RS01315

2. galactarate dehydratase, EC 4.2.1.42
   D-Galactarate -> 5-Dehydro-4-deoxy-D-glucarate + H2O  (cytosol)
   Genes: MA05_RS01230

3. 5-Dehydro-4-deoxy-D-glucarate hydro-lyase (decarboxylating), irreversible
   5-Dehydro-4-deoxy-D-glucarate + H+ -> 2,5-Dioxopentanoate + CO2 + H2O  (cytosol)
   Genes: MA05_RS01255

4. glucarate dehydratase, EC 4.2.1.40
   D-glucarate(2-) -> 5-Dehydro-4-deoxy-D-glucarate + H2O  (cytosol)
   Genes: MA05_RS01270

5. D-glucarate hydro-lyase, EC 4.2.1.40
   D-glucarate(2-) -> 2-Dehydro-3-deoxy-D-glucarate + H2O  (cytosol)
   Genes: MA05_RS01270